One subsystem of CS_bin_14_pep (JianfengLiu1/Biohydrogen_GEMs_iMeta), a genome-scale metabolic model of an organism or community that the file does not name: 4 reactions and 5 genes.
The model file names no subsystems; reactions are grouped by the subsystem or pathway that their identifiers have in BiGG, VMH, KEGG or MetaCyc, so a group may be only a fragment of its pathway.

reaction | equation | compartment | EC | gene rule | PMID
Fatty acid biosynthesis (n-C14:1) | Dodecanoyl-ACP (n-C12:0ACP) + 2 H+ + Malonyl-[acyl-carrier protein] + NADPH → Acyl carrier protein + CO2 + H2O + NADP+ + Cis-tetradec-7-enoyl-[acyl-carrier protein] (n-C14:1) | cytosol | - | - | -
B-ketoacyl synthetase (octadecanoate) | Acetyl-CoA + 23 H+ + 8 Malonyl CoA + 16 NADPH → 8 CO2 + 9 CoA + 7 H2O + 16 NADP+ + Octadecanoate (n-C18:0) | cytosol | 2.3.1.41 | (CS_bin_14_GM000754 and CS_bin_14_GM001710 and CS_bin_14_GM001712 and CS_bin_14_GM001713) or (CS_bin_14_GM001710 and CS_bin_14_GM001712 and CS_bin_14_GM001713 and CS_bin_14_GM001715) | -
B-ketoacyl synthetase (n-C18:1) | Acetyl-CoA + 22 H+ + 8 Malonyl CoA + 15 NADPH → 8 CO2 + 9 CoA + 7 H2O + 15 NADP+ + Octadecenoate (n-C18:1) | cytosol | - | (CS_bin_14_GM000754 and CS_bin_14_GM001710 and CS_bin_14_GM001712 and CS_bin_14_GM001713) or (CS_bin_14_GM001710 and CS_bin_14_GM001712 and CS_bin_14_GM001713 and CS_bin_14_GM001715) | -
B-ketoacyl synthetase (n-C16:1) | Acetyl-CoA + 19 H+ + 7 Malonyl CoA + 13 NADPH → 7 CO2 + 8 CoA + 6 H2O + Hexadecenoate (n-C16:1) + 13 NADP+ | cytosol | - | (CS_bin_14_GM000754 and CS_bin_14_GM001710 and CS_bin_14_GM001712 and CS_bin_14_GM001713) or (CS_bin_14_GM001710 and CS_bin_14_GM001712 and CS_bin_14_GM001713 and CS_bin_14_GM001715) | -

Subsystem: Fatty acid synthesis